Nitrogen metabolism - Alcanivorax sp. NBRC 101098
KEGG pathway aln00910
Organism: Alcanivorax sp. NBRC 101098 (Prokaryotes > Bacteria > other Gammaproteobacteria > Alcanivorax)
Derived from the reference map by orthology, which does not show that the pathway is active here.
Class: Metabolism > Energy metabolism

## Dissimilatory nitrate reduction, nitrate => ammonia (module M00530, complete in this genome)
1) Nitrate => Nitrite. Nitrite + Acceptor + H2O <=> Nitrate + Reduced acceptor (R00798, EC 1.7.99.-). Catalysed by nitrate reductase / nitrite oxidoreductase, alpha subunit: AS19_05630; nitrate reductase / nitrite oxidoreductase, beta subunit: AS19_05620; assimilatory nitrate reductase catalytic subunit: AS19_11550; nitrate reductase gamma subunit: AS19_05600. Alternatively: Nitrate + Hydroquinone <=> Nitrite + Quinone + H2O (R09497, EC 1.7.5.1). Catalysed by nitrate reductase / nitrite oxidoreductase, alpha subunit: AS19_05630; nitrate reductase / nitrite oxidoreductase, beta subunit: AS19_05620; nitrate reductase gamma subunit: AS19_05600.
2) Nitrite => Ammonia. Ammonia + 3 NAD+ + 2 H2O <=> Nitrite + 3 NADH + 3 H+ (R00787, EC 1.7.1.15, 1.7.1.4). Catalysed by nitrite reductase (NADH) large subunit: AS19_11520; nitrite reductase (NADH) small subunit: AS19_11530; nitrite reductase [NAD(P)H] large subunit: AS19_11540.

## Further reactions
* Nitrite => Ammonia. Ammonia + 3 NADP+ + 2 H2O <=> Nitrite + 3 NADPH + 3 H+ (R00789, EC 1.7.1.4). Catalysed by nitrite reductase [NAD(P)H] large subunit: AS19_11540.
* Ammonia => L-Glutamine. ATP + L-Glutamate + Ammonia <=> ADP + Orthophosphate + L-Glutamine (R00253, EC 6.3.1.2). Catalysed by glutamine synthetase: AS19_23180.
* L-Glutamate <=> Ammonia. L-Glutamate + NAD+ + H2O <=> 2-Oxoglutarate + Ammonia + NADH + H+ (R00243, EC 1.4.1.2). Catalysed by glutamate dehydrogenase: AS19_16490.
* L-Glutamate <=> Ammonia. L-Glutamate + NADP+ + H2O <=> 2-Oxoglutarate + Ammonia + NADPH + H+ (R00248, EC 1.4.1.13, 1.4.1.4). Catalysed by glutamate dehydrogenase (NADP+): AS19_21480; glutamate synthase (NADPH) large chain: AS19_22840; glutamate synthase (NADPH) small chain: AS19_22830.
* L-Glutamine => L-Glutamate. 2 L-Glutamate + NADP+ <=> L-Glutamine + 2-Oxoglutarate + NADPH + H+ (R00114, EC 1.4.1.13). Catalysed by glutamate synthase (NADPH) large chain: AS19_22840; glutamate synthase (NADPH) small chain: AS19_22830.
* CO2 => HCO3-. HCO3- + H+ <=> CO2 + H2O (R10092, EC 4.2.1.1). Catalysed by carbonic anhydrase: AS19_24240.
* 2-Nitropropane => Nitrite. Ethylnitronate + Oxygen + Reduced FMN <=> Acetaldehyde + Nitrite + FMN + H2O (R00025, EC 1.13.12.16). Catalysed by nitronate monooxygenase: AS19_02930, AS19_21780.
* Formamide => Ammonia + Formate. Formamide + H2O <=> Formate + Ammonia (R00524, EC 3.5.1.49). Catalysed by formamidase: AS19_20430.

## Other genes on the map
* AS19_05640: nitrite transporter [K02575]
* AS19_11510: major facilitator superfamily transporter [K02575]
* AS19_09020: nitrate ABC transporter ATP-binding protein [K15576]
* AS19_09030: nitrate ABC transporter permease protein [K15577]
* AS19_09040: nitrate ABC transporter ATP-binding subunit C/D [K15578; EC 7.3.2.4]

## Modules complete in this genome
* Dissimilatory nitrate reduction, nitrate => ammonia (M00530)
